beta-Lactam resistance - Salmonella enterica subsp. enterica serovar Typhimurium UK-1
KEGG pathway sej01501
Organism: Salmonella enterica subsp. enterica serovar Typhimurium UK-1 (Prokaryotes > Bacteria > Enterobacteria > Salmonella)
The steps and any description are KEGG's general ones. This genome's genes are matched to them by orthology.
Class: Human Diseases > Drug resistance: antimicrobial

The beta-lactam antibiotics are the most widely used group of antibiotics, which exert their effect by interfering with the structural crosslinking of peptidoglycans in bacterial cell walls. Over the past decades, a rapid increase in the number of beta-lactam-resistant clinical isolates is observed. Bacterial resistance to beta-lactam antibiotics can be achieved by any of the following strategies: producing inactivating enzymes called beta-lactamases, altering the beta-lactam targets of penicillin-binding proteins (PBPs), reducing transport of beta-lactams into the periplasmic space via changes in porins, and using the mechanisms for exclusion of beta-lactams by way of efflux pumps. Resistance may result from intrinsic properties of organisms, through gene mutations, and through plasmid- and transposon-specified genes.

[Interactions and regulation (reference wiring, genes placed by orthology)]
* Key: -> activation, -| inhibition, => induced expression, =| repressed expression, --- binding, -+- dissociation, ..> indirect effect, -/- lost interaction, ... state change.
* ompF -> beta-Lactam antibiotics
* beta-Lactam antibiotics -| mrcA; mrdA/STMUK_1890 [mrdA]; ftsI/STMUK_1809 [ftsI]; the complex of acrB + acrA + tolC/STMUK_0356 [oprM]
* beta-Lactam antibiotics -> ampG; oppA group (oppA, mppA, oppB, oppC, oppD, oppF) (indirect effect)
* oppA group -> nagZ (indirect effect)
* ampG -> nagZ (indirect effect)
* ompC -> beta-Lactam antibiotics
* STMUK_3723 [bla2] -| beta-Lactam antibiotics

[Genes]
* ompF (STMUK_0965): outer membrane protein F precursor [K09476]
* ompC (STMUK_2298): outer membrane porin protein C [K09475]
* ampG (STMUK_0451): muropeptide transporter [K08218]
* nagZ (STMUK_1177): beta-hexosaminidase [K01207; EC 3.2.1.52]
* oppA (STMUK_1719): oligopeptide transport protein [K15580]
* mppA (STMUK_1647): periplasmic murein tripeptide transport protein [K15580]
* oppB (STMUK_1718): oligopeptide transporter permease [K15581]
* oppC (STMUK_1717): oligopeptide transport protein [K15582]
* oppD (STMUK_1716): oligopeptide transporter ATP-binding component [K15583]
* oppF (STMUK_1715): oligopeptide transport protein [K10823]
* STMUK_0320: hypothetical protein [K18148]
* acrA (STMUK_0483): acridine efflux pump [K03585]
* acrB (STMUK_0482): acridine efflux pump [K18138]
* STMUK_0356: outer membrane efflux-like protein [K18139]
* tolC (STMUK_3175): outer membrane channel protein [K12340]
* mrcA (STMUK_3479): peptidoglycan synthetase [K05366; EC 2.4.99.28, 3.4.16.4]
* mrdA (STMUK_0645): penicillin-binding protein 2 [K05515; EC 3.4.16.4]
* STMUK_1890: putative penicillin-binding protein [K05515; EC 3.4.16.4]
* ftsI (STMUK_0124): division specific transpeptidase [K03587; EC 3.4.16.4]
* STMUK_1809: putative penicillin-binding protein 3 [K03587; EC 3.4.16.4]
* STMUK_3723: putative Zn-dependent hydrolase [K17837; EC 3.5.2.6]
